Glycolysis / Gluconeogenesis in Escherichia coli O157:H7 str. Sakai
Subsystem of 386585.154 (emmamglass/ProbioticsAndWomensHealth), a genome-scale metabolic model of Escherichia coli O157:H7 str. Sakai. It holds 35 reactions and 79 genes.
The model file names no subsystems; reactions are grouped by the subsystem or pathway that their identifiers have in BiGG, VMH, KEGG or MetaCyc, so a group may be only a fragment of its pathway.
The model names genes by KEGG entries, such as ecf:ECH74115_0123. These are probably homologs, not this organism's own genes.

1. Enzyme N6-(Dihydrolipoyl)Lysine:Nad+ Oxidoreductase; Dihydrolipoyl Dehydrogenase (rxn31329_c), EC 1.8.1.4
   Dihydrolipoamide-E + NAD <-> Enzyme N6-(lipoyl)lysine + NADH + H+  (cytosol)
   Genes: ecf:ECH74115_0123

2. Aldose 1-epimerase (rxn34185_c), EC 5.1.3.3
   D-Glucose <-> beta-D-Glucose  (cytosol)
   Genes: ecs:ECs0784 or sfv:SFV_2592 or ecs:ECs4802

3. Glucokinase (rxn33404_c), EC 2.7.1.1, 2.7.1.2
   ATP + beta-D-Glucose <-> beta-D-Glucose 6-phosphate + ADP + H+  (cytosol)
   Genes: miu:ABE85_02535 or eco:b2388 or myl:C3E77_01360 or hals:D7D81_05640 or aon:DEH84_11885 or ptx:ABW99_20025 or hhl:Halha_2127 or gym:GYMC10_4090

4. Glucose-6-Phosphate Isomerase (rxn34220_c), EC 5.1.3.15, 5.3.1.9
   D-glucose-6-phosphate <-> beta-D-Glucose 6-phosphate  (cytosol)
   Genes: eco:b4025 or vei:Veis_4222 or ecs:ECs2489 or stek:AXG53_18125

5. Glucose-6-Phosphate Isomerase (rxn33486_c), EC 5.3.1.9
   beta-D-Glucose 6-phosphate <-> D-fructose-6-phosphate  (cytosol)
   Genes: eco:b4025 or vei:Veis_4222

6. Salicin 6-phosphate glucohydrolase (rxn03482_c), EC 3.2.1.86
   Salicin-6P + H2O <-> Saligenin + beta-D-Glucose 6-phosphate  (cytosol)
   Genes: ece:Z2764 or ecs:ECs3773 or ece:Z4024

7. Arbutin 6-phosphate glucohydrolase (rxn03481_c), EC 3.2.1.86
   Arbutin-6P + H2O <-> Quinol + beta-D-Glucose 6-phosphate  (cytosol)
   Genes: ece:Z2764 or ecs:ECs3773 or ece:Z4024

8. 3-PGK (rxn38257_c), EC 2.7.2.3
   3-Phosphoglycerate + ATP <-> ADP + 1,3-Bisphospho-D-glycerate  (cytosol)
   Genes: ece:Z4265 or dsd:GD606_04755

9. 3-phosphoglyceraldehyde dehydrogenase (rxn38113_c), EC 1.2.1.12, 1.2.1.59
   NAD + Phosphate + Glyceraldehyde3-phosphate <-> 1,3-Bisphospho-D-glycerate + NADH + H+  (cytosol)
   Genes: eco:b1779 or ece:Z2304

10. ALCOHOL-DEHYDROG-RXN (rxn38034_c), EC 1.1.1.1, 1.1.1.71
   Ethanol + NAD <-> NADH + H+ + Acetaldehyde  (cytosol)
   Genes: ecs:ECs3315 or pnl:PNK_1829 or ece:Z0456 or ecs:ECs2082 or hya:HY04AAS1_1631 or msl:Msil_1821 or eco:b1241 or trb:HB776_05105 or ece:Z5010

11. Aldehyde Dehydrogenase, Putative / Antiquitin, Putative (rxn31363_c), EC 1.2.1.3, 1.2.1.4, 1.2.1.5
   H2O + NADP + Acetaldehyde <-> NADPH + Acetate + 2 H+  (cytosol)
   Genes: ece:Z5008

12. Acetyl-Coa Synthetase (rxn30338_c), EC 6.2.1.1
   ATP + CoA + Acetate -> PPi + AMP + Acetyl-CoA + H+  (cytosol)
   Genes: hyb:Q5W_03760 or ece:Z5668

13. DIHYDLIPACETRANS-RXN (rxn38077_c), EC 2.3.1.12
   Acetyl-CoA + Dihydrolipoamide <-> S-Acetyldihydrolipoamide + CoA  (cytosol)
   Genes: ece:Z0125

14. 2-(alpha-Hydroxyethyl)thiamine diphosphate:lipoamide (rxn34254_c), EC 1.2.4.1
   Lipoamide + 2-Hydroxyethyl-ThPP <-> TPP + S-Acetyldihydrolipoamide  (cytosol)
   Genes: eco:b0114

15. pyruvate dehydrogenase E1 component alpha subunit (rxn31361_c), EC 1.2.4.1, 2.2.1.6, 4.1.1.1
   Pyruvate + TPP + H+ -> CO2 + 2-Hydroxyethyl-ThPP  (cytosol)
   Genes: msa:Mycsm_04004 or eco:b3769 or rub:GBA63_11955 or eco:b0114 or ece:Z0087 or ecf:ECH74115_0087 or eco:b3670 or ece:Z5279 or ecs:ECs4612

16. Acetate--Coa Ligase (Adp-Forming) (rxn31758_c), EC 6.2.1.13
   ATP + CoA + Acetate <-> ADP + Phosphate + Acetyl-CoA  (cytosol)
   Genes: tag:Tagg_0726

17. pyruvate synthase (rxn35453_c), EC 1.2.7.-, 1.2.7.1
   CoA + Pyruvate + 2 Oxidizedferredoxin <-> CO2 + Acetyl-CoA + H+ + 2 Reducedferredoxin  (cytosol)
   Genes: mta:Moth_1923 or ecs:ECs2000

18. Phosphoglucomutase (rxn33867_c), EC 5.4.2.2, 5.4.2.5
   Glucose-1-phosphate <-> D-glucose-6-phosphate  (cytosol)
   Genes: ecs:ECs0719 or stur:STURON_00823

19. (S)-Lactate:NAD+ oxidoreductase (rxn34240_c), EC 1.1.1.27
   L-Lactate + NAD <-> NADH + Pyruvate + H+  (cytosol)
   Genes: bgp:BGL_2c26370

20. ATP:pyruvate 2-O-phosphotransferase (rxn35242_c), EC 2.7.1.40
   ADP + Phosphoenolpyruvate + H+ <-> ATP + Pyruvate  (cytosol)
   Genes: ecs:ECs2564 or eco:b1676

21. Alpha-D-Glucose-1-Phosphate Phosphohydrolase (rxn15095_c), EC 3.1.3.10
   H2O + Glucose-1-phosphate -> Phosphate + ALPHA-D-GLUCOSE  (cytosol)
   Genes: ece:Z1421 or ecs:ECs4808

22. Protein-N(pai)-phosphohistidine:sugar N(pai)-phosphotransferase (rxn15363_c), EC 2.7.1.69
   ALPHA-D-GLUCOSE + Protein N-pros-phosphohistidine <-> Protein histidine + 6-O-phosphonato-alpha-D-glucopyranose  (cytosol)
   Genes: eco:b1101 or emx:FKV68_23350 or ece:Z3683 or ece:Z2626

23. Protein-N(pai)-phosphohistidine:sugar N(pai)-phosphotransferase (rxn06678_c), EC 2.7.1.69
   Salicin + Protein N-pros-phosphohistidine <-> Salicin-6P + Protein histidine  (cytosol)
   Genes: emx:FKV68_23350 or ece:Z3683 or ece:Z4023

24. Protein-N(pai)-phosphohistidine:sugar N(pai)-phosphotransferase (rxn06860_c), EC 2.7.1.69
   Ursin + Protein N-pros-phosphohistidine <-> Arbutin-6P + Protein histidine  (cytosol)
   Genes: emx:FKV68_23350 or ece:Z3683 or ece:Z4023

25. ATP:alpha-D-glucose 6-phosphotransferase (rxn38359_c), EC 2.7.1.1, 2.7.1.2
   ATP + ALPHA-D-GLUCOSE <-> ADP + H+ + 6-O-phosphonato-alpha-D-glucopyranose  (cytosol)
   Genes: miu:ABE85_02535 or eco:b2388 or myl:C3E77_01360 or hals:D7D81_05640 or aon:DEH84_11885 or ptx:ABW99_20025 or hhl:Halha_2127 or gym:GYMC10_4090

26. RXN-6182 (rxn38399_c), EC 5.3.1.9
   6-O-phosphonato-alpha-D-glucopyranose <-> 6-O-phosphonato-beta-D-fructofuranose  (cytosol)
   Genes: eco:b4025 or vei:Veis_4222

27. D-fructose 1,6-diphosphatase (rxn30665_c), EC 3.1.3.11
   1,6-di-O-phosphonato-beta-D-fructofuranose + H2O <-> Phosphate + 6-O-phosphonato-beta-D-fructofuranose  (cytosol)
   Genes: ece:Z5842 or ece:Z5470 or ece:Z4275

28. 6-phosphofructokinase (rxn38004_c), EC 2.7.1.11
   ATP + 6-O-phosphonato-beta-D-fructofuranose <-> ADP + H+ + 1,6-di-O-phosphonato-beta-D-fructofuranose  (cytosol)
   Genes: eco:b3916 or ece:Z2752

29. 1,6-Diphosphofructose aldolase (rxn38097_c), EC 4.1.2.13
   1,6-di-O-phosphonato-beta-D-fructofuranose <-> Glycerone-phosphate + Glyceraldehyde3-phosphate  (cytosol)
   Genes: eco:b2925 or dov:DSCO28_33870 or has:Halsa_0384 or ecs:ECs5069 or eco:b2097

30. Triosephosphate Isomerase (rxn33035_c), EC 5.3.1.1
   Glyceraldehyde3-phosphate <-> Glycerone-phosphate  (cytosol)
   Genes: eco:b3919

31. 2-Phospho-D-glycerate 2,3-phosphomutase (rxn35234_c), EC 5.4.2.1, 5.4.2.11, 5.4.2.12
   3-Phosphoglycerate <-> 2-Phospho-D-glycerate  (cytosol)
   Genes: paih:ASL14_08275 or ece:Z5039 or eco:b4395 or eco:b0755

32. 14-3-2-protein (rxn37953_c), EC 4.2.1.11
   2-Phospho-D-glycerate <-> H2O + Phosphoenolpyruvate  (cytosol)
   Genes: eco:b2779 or pfla:Pflav_081640

33. Gtp:Oxaloacetate Carboxy-Lyase (Adding Gtp;Phosphoenolpyruvate-Forming) (rxn00305_c), EC 4.1.1.32
   Oxaloacetate + GTP <-> CO2 + GDP + Phosphoenolpyruvate  (cytosol)
   Genes: tbz:BK011_03200

34. ATP:oxaloacetate carboxy-lyase (transphosphorylating) (rxn35519_c), EC 4.1.1.49
   ATP + Oxaloacetate <-> ADP + CO2 + Phosphoenolpyruvate  (cytosol)
   Genes: ecs:ECs4245

35. Itp:Oxaloacetate Carboxy-Lyase (Adding Itp; Phosphoenolpyruvate-Forming) (rxn00519_c), EC 4.1.1.32
   Oxaloacetate + ITP -> CO2 + Phosphoenolpyruvate + IDP  (cytosol)
   Genes: tbz:BK011_03200